One subsystem of Model Exported from COBRA Toolbox (emilpaulitz/PCM), a genome-scale metabolic model of an organism or community that the file does not name: 16 reactions and 9 genes.

- 2 Starch, X+3 glucose units + 0.0258515 prot_G01277 => Glucose + Starch, X+5 glucose units in the chloroplast. disproportionating enzyme (EC 2.4.1.25), encoded by ATYo_0_5G63420.
- H2O, water + Starch, X+5 glucose units + 0.0181851 prot_G00352 + 0.0115781 prot_G00888 => Maltose + Starch, X+3 glucose units in the chloroplast. amylase (EC 3.2.1.1, 3.2.1.2), encoded by ATYo_0_1G62490 and ATYo_0_3G33050.
- Maltose + Starch, X+1 glucose units + 11.5338 prot_G01277 => Glucose + Starch, X+2 glucose units in the chloroplast. disproportionating enzyme (EC 2.4.1.25), encoded by ATYo_0_5G63420.
- Maltose + Starch, X+2 glucose units + 11.5338 prot_G01277 => Glucose + Starch, X+3 glucose units in the chloroplast. disproportionating enzyme (EC 2.4.1.25), encoded by ATYo_0_5G63420.
- H2O, water + Starch, X+3 glucose units + 0.0181851 prot_G00352 + 0.0115781 prot_G00888 => Maltose + Starch, X+1 glucose units in the chloroplast. amylase (EC 3.2.1.1, 3.2.1.2), encoded by ATYo_0_1G62490 and ATYo_0_3G33050.
- H2O, water + Starch, X+3 glucose units + 0.0181851 prot_G00352 + 0.0111966 prot_G01135 => Maltose + Starch, X+1 glucose units in the chloroplast. amylase (EC 3.2.1.1, 3.2.1.2), encoded by ATYo_0_1G62490 and ATYo_0_4G10540.
- H2O, water + Starch, X+3 glucose units + 0.0181851 prot_G00352 + 0.0144462 prot_Q8L762 => Maltose + Starch, X+1 glucose units in the chloroplast. amylase (EC 3.2.1.1, 3.2.1.2), encoded by ATYo_0_1G62490 and At2g32290.
- H2O, water + Starch, X+3 glucose units + 0.0181851 prot_G00352 + 0.0121664 prot_P25853 => Maltose + Starch, X+1 glucose units in the chloroplast. amylase (EC 3.2.1.1, 3.2.1.2), encoded by ATYo_0_1G62490 and At4g15210.
- H2O, water + Starch, X+3 glucose units + 0.0181851 prot_G00352 + 0.0133145 prot_O23553 => Maltose + Starch, X+1 glucose units in the chloroplast. amylase (EC 3.2.1.1, 3.2.1.2), encoded by ATYo_0_1G62490 and At4g17090.
- H2O, water + Starch, X+3 glucose units + 0.0181851 prot_G00352 + 0.0126478 prot_Q8VYW2 => Maltose + Starch, X+1 glucose units in the chloroplast. amylase (EC 3.2.1.1, 3.2.1.2), encoded by ATYo_0_1G62490 and At5g18670.
- Orthophosphate + Starch, X+2 glucose units + 0.272883 prot_G00352 + 0.309883 prot_Q9SD76 => Glucose 1-phosphate + Starch, X+1 glucose units in the chloroplast. (starch) phosphorylase (EC 3.2.1.1, 2.4.1.1), encoded by ATYo_0_1G62490 and At3g46970.
- H2O, water + Starch, X+5 glucose units + 0.0181851 prot_G00352 + 0.0111966 prot_G01135 => Maltose + Starch, X+3 glucose units in the chloroplast. amylase (EC 3.2.1.1, 3.2.1.2), encoded by ATYo_0_1G62490 and ATYo_0_4G10540.
- H2O, water + Starch, X+5 glucose units + 0.0181851 prot_G00352 + 0.0144462 prot_Q8L762 => Maltose + Starch, X+3 glucose units in the chloroplast. amylase (EC 3.2.1.1, 3.2.1.2), encoded by ATYo_0_1G62490 and At2g32290.
- H2O, water + Starch, X+5 glucose units + 0.0181851 prot_G00352 + 0.0121664 prot_P25853 => Maltose + Starch, X+3 glucose units in the chloroplast. amylase (EC 3.2.1.1, 3.2.1.2), encoded by ATYo_0_1G62490 and At4g15210.
- H2O, water + Starch, X+5 glucose units + 0.0181851 prot_G00352 + 0.0133145 prot_O23553 => Maltose + Starch, X+3 glucose units in the chloroplast. amylase (EC 3.2.1.1, 3.2.1.2), encoded by ATYo_0_1G62490 and At4g17090.
- H2O, water + Starch, X+5 glucose units + 0.0181851 prot_G00352 + 0.0126478 prot_Q8VYW2 => Maltose + Starch, X+3 glucose units in the chloroplast. amylase (EC 3.2.1.1, 3.2.1.2), encoded by ATYo_0_1G62490 and At5g18670.

Genes: ATYo_0_5G63420, ATYo_0_1G62490, At3g46970, ATYo_0_3G33050, ATYo_0_4G10540, At2g32290, At4g15210, At4g17090, At5g18670

Subsystem: starch degradation